One subsystem of MEint2297 (celawson87/reverseEcology), a genome-scale metabolic model of an organism or community that the file does not name: 13 reactions and 15 genes.
The model file names no subsystems; reactions are grouped by the subsystem or pathway that their identifiers have in BiGG, VMH, KEGG or MetaCyc, so a group may be only a fragment of its pathway.

- NAD + L-Proline <=> H+ + NADH + 1-Pyrroline-5-carboxylate in the cytosol. L-Proline:NAD+ 5-oxidoreductase (EC 1.5.1.2), encoded by MEint2297_CDS_1758 or MEint2297_CDS_2716.
- L-Proline + NADP <=> H+ + NADPH + 1-Pyrroline-5-carboxylate in the cytosol. L-Proline:NADP+ 5-oxidoreductase (EC 1.5.1.2), encoded by MEint2297_CDS_1758 or MEint2297_CDS_2716.
- N-Acetylornithine + 2-Oxoglutarate <=> 2-Acetamido-5-oxopentanoate + L-Glutamate in the cytosol. N2-Acetyl-L-ornithine:2-oxoglutarate aminotransferase (EC 2.6.1.11), encoded by MEint2297_CDS_2022.
- H+ + ATP + L-Glutamate <=> L-Glutamyl 5-phosphate + ADP in the cytosol. ATP:L-glutamate 5-phosphotransferase (EC 2.7.2.11), encoded by MEint2297_CDS_2376.
- NADPH + L-Glutamyl 5-phosphate => L-Glutamate5-semialdehyde + Phosphate + NADP in the cytosol. L-Glutamate-5-semialdehyde:NADP+ 5-oxidoreductase (phosphorylationg) (EC 1.2.1.41), encoded by MEint2297_CDS_1545.
- Acetyl-CoA + L-Glutamate => H+ + N-Acetyl-L-glutamate + CoA in the cytosol. Acetyl-CoA:L-glutamate N-acetyltransferase (EC 2.3.1.1), encoded by MEint2297_CDS_2020.
- N-Acetylornithine + L-Glutamate <=> Ornithine + N-Acetyl-L-glutamate in the cytosol. N2-Acetyl-L-ornithine:L-glutamate N-acetyltransferase (EC 2.3.1.35), encoded by MEint2297_CDS_2020.
- Ornithine + Carbamoylphosphate => 2 H+ + Citrulline + Phosphate in the cytosol. Carbamoyl-phosphate:L-ornithine carbamoyltransferase (EC 2.1.3.3), encoded by MEint2297_CDS_1683.
- H+ + ATP + N-Acetyl-L-glutamate <=> ADP + n-acetylglutamyl-phosphate in the cytosol. ATP:N-acetyl-L-glutamate 5-phosphotransferase (EC 2.7.2.8), encoded by MEint2297_CDS_2021.
- n-acetylglutamyl-phosphate + NADPH => 2-Acetamido-5-oxopentanoate + Phosphate + NADP in the cytosol. N-Acetyl-L-glutamate-5-semialdehyde:NADP+ 5-oxidoreductase (EC 1.2.1.38), encoded by MEint2297_CDS_2019.
- H2O + NADP + 4-Aminobutanal => 2 H+ + NADPH + GABA in the cytosol. 4-Aminobutyraldehyde:NAD+ oxidoreductase (EC 1.2.1.3), encoded by MEint2297_CDS_2212 or MEint2297_CDS_1571 or MEint2297_CDS_2213.
- H2O + NAD + 4-Aminobutanal => 2 H+ + NADH + GABA in the cytosol. 4-aminobutanal:NAD+ 1-oxidoreductase (EC 1.2.1.-, 1.2.1.19, 1.2.1.3), encoded by (MEint2297_CDS_1524 or MEint2297_CDS_2326) or (MEint2297_CDS_2212 or MEint2297_CDS_1571 or MEint2297_CDS_2213).
- Agmatine + H2O => Putrescine + Urea in the cytosol. Agmatine amidinohydrolase (EC 3.5.3.11), encoded by MEint2297_CDS_1518.

Genes: MEint2297_CDS_1758, MEint2297_CDS_2716, MEint2297_CDS_2022, MEint2297_CDS_1545, MEint2297_CDS_2376, MEint2297_CDS_2212, MEint2297_CDS_1571, MEint2297_CDS_2213, MEint2297_CDS_2020, MEint2297_CDS_2019, MEint2297_CDS_1524, MEint2297_CDS_2326, MEint2297_CDS_1683, MEint2297_CDS_2021, MEint2297_CDS_1518

Subsystem: Arginine and proline metabolism